Pathway: Nitrotoluene degradation - Serratia sp. JSRIV001
KEGG pathway serv00633
Organism: Serratia sp. JSRIV001 (Prokaryotes > Bacteria > Enterobacteria > Serratia)
Projected from a reference pathway through KEGG orthologs, so not all of it need apply to this organism.
Only part of this genome's gene assignments is listed here.
Class: Metabolism > Xenobiotics biodegradation and metabolism

Reactions
* 2,4-Diamino-6-nitrotoluene <=> 2,4-Diamino-6-hydroxylaminotoluene (R08034, EC 1.12.99.6). Catalysed by hydrogenase small subunit: hybO (KGP17_10275).
